One subsystem of Pseudomonas putida KT2440 merged with RP_model_1_4 (brsynth/rptools), a genome-scale metabolic model of Pseudomonas putida KT2440: 3 reactions and 4 genes.

reaction | equation | compartment | EC | gene rule | PMID
R38D3B430 | (2R,3R)-2,3-dihydroxy-3-methylpentanoate => H2O + (S)-3-methyl-2-oxopentanoate | cytoplasm | 4.2.1.9 | ILVD_PSEPK | -
R910B980C | 2-oxoglutarate + L-isoleucine <=> (S)-3-methyl-2-oxopentanoate + L-glutamate | cytoplasm | 2.6.1.42 | Q88H54_PSEPK | -
R66AD227F | H(+) + 2-oxobutanoate + pyruvate => (S)-2-hydroxy-2-ethyl-3-oxobutanoate + CO2 | cytoplasm | 2.2.1.6 | Q88DY8_PSEPK and Q88DY9_PSEPK | -

Subsystem: metacyc:L-isoleucine biosynthesis II